Pyrimidine metabolism in Firmicutes bacterium HGW-Firmicutes-16
Subsystem of 2013777.0 (lanl/friendlyNets), a genome-scale metabolic model of Firmicutes bacterium HGW-Firmicutes-16. It holds 34 reactions and 34 genes.
The model file names no subsystems; reactions are grouped by the subsystem or pathway that their identifiers have in BiGG, VMH, KEGG or MetaCyc, so a group may be only a fragment of its pathway.

- ATP + CMP + H+ ⇌ ADP + CDP in the cytosol. ATP:CMP phosphotransferase (EC 2.7.4.14, 2.7.4.25), encoded by PKM72029.1 or PKM73870.1 or PKM73812.1.
- CDP + trdrd → H2O + dCDP + trdox in the cytosol. 2'-Deoxycytidine diphosphate:oxidized-thioredoxin 2'-oxidoreductase (EC 1.17.4.1), no gene assigned.
- dCMP + ATP + H+ ⇌ dCDP + ADP in the cytosol. ATP:dCMP phosphotransferase (EC 2.7.4.14, 2.7.4.25), encoded by PKM72029.1 or PKM73870.1 or PKM73812.1.
- NADPH + H+ + trdox ⇌ NADP + trdrd in the cytosol. NADPH:oxidized-thioredoxin oxidoreductase (EC 1.6.4.5, 1.8.1.9), encoded by PKM71966.1 or PKM73715.1.
- trdrd + CTP → dCTP + trdox + H2O in the cytosol. 2'-Deoxyuridine 5'-triphosphate:oxydized-thioredoxin 2'-oxidoreductase (EC 1.17.4.2), encoded by PKM71967.1.
- UTP + trdrd → dUTP + H2O + trdox in the cytosol. 2'-Deoxyuridine 5'-triphosphate:oxydized-thioredoxin 2'-oxidoreductase (EC 1.17.4.2), encoded by PKM71967.1.
- ATP + CDP → ADP + CTP in the cytosol. ATP:CDP phosphotransferase (EC 2.7.4.6), no gene assigned.
- H2O + CTP → PPi + CMP + 2 H+ in the cytosol. CTP diphosphohydrolase (diphosphate-forming) (EC 3.6.1.-, 3.6.1.65, 3.6.1.8), encoded by PKM74037.1.
- Cytosine + H2O + H+ → Uracil + NH3 in the cytosol. Cytosine aminohydrolase (EC 3.5.4.1), encoded by PKM73741.1.
- Uracil + PRPP → PPi + H+ + UMP in the cytosol. UMP:diphosphate phospho-alpha-D-ribosyltransferase (EC 2.4.2.9), encoded by PKM72205.1 and PKM72886.1.
- ATP + H+ + UMP ⇌ ADP + UDP in the cytosol. ATP:UMP phosphotransferase (EC 2.7.4.14, 2.7.4.22, 2.7.4.4), encoded by PKM73406.1.
- Uridine + Phosphate ⇌ Uracil + Ribose 1-phosphate in the cytosol. Uridine:phosphate alpha-D-ribosyltransferase (EC 2.4.2.2, 2.4.2.3), encoded by PKM73368.1 or PKM73605.1.
- Phosphate + Deoxyuridine ⇌ Uracil + deoxyribose-1-phosphate in the cytosol. deoxyuridine:orthophosphate 2-deoxy-D-ribosyltransferase (EC 2.4.2.1, 2.4.2.23, 2.4.2.3), encoded by PKM74335.1 or PKM73608.1 or PKM73725.1.
- H2O + H+ + dCMP → dUMP + NH3 in the cytosol. dCMP aminohydrolase (EC 3.5.4.12), encoded by PKM72523.1.
- ATP + H+ + dUMP ⇌ dUDP + ADP in the cytosol. ATP:dUMP phosphotransferase (EC 2.7.4.4, 2.7.4.9), encoded by PKM72137.1.
- 5-10-Methylenetetrahydrofolate + dUMP → dTMP + Dihydrofolate in the cytosol. 5,10-Methylenetetrahydrofolate:dUMP C-methyltransferase (EC 2.1.1.45), encoded by PKM73351.1.
- dTMP + ATP + H+ ⇌ ADP + dTDP in the cytosol. ATP:dTMP phosphotransferase (EC 2.7.4.12, 2.7.4.13, 2.7.4.9), encoded by PKM72137.1.
- ATP + dTDP → ADP + TTP in the cytosol. ATP:dTDP phosphotransferase (EC 2.7.4.6), no gene assigned.
- S-Dihydroorotate + H2O ⇌ N-Carbamoyl-L-aspartate + H+ in the cytosol. (S)-Dihydroorotate amidohydrolase (EC 3.5.2.3), encoded by PKM73766.1.
- 5-Methylcytosine + H2O + H+ → Thymine + NH3 in the cytosol. 5-Methylcytosine aminohydrolase (EC 3.5.4.1), encoded by PKM73741.1.
- UppppU + H2O → UTP + H+ + UMP in the cytosol. P1,P4-bis(5'-uridyl)-tetraphosphate uridylohydrolase (EC 3.6.1.17), encoded by PKM74169.1.
- H2O + UTP → PPi + 2 H+ + UMP in the cytosol. Uridine triphosphate pyrophosphohydrolase (EC 3.6.1.19, 3.6.1.8), encoded by PKM74037.1.
- H2O + ATP + L-Glutamine + UTP → ADP + Phosphate + L-Glutamate + CTP + 2 H+ in the cytosol. UTP:L-glutamine amido-ligase (ADP-forming) (EC 6.3.4.2), encoded by PKM72922.1.
- ATP + NH3 + UTP → ADP + Phosphate + CTP + 2 H+ in the cytosol. UTP:ammonia ligase(ADP-forming) (EC 6.3.4.2), encoded by PKM72922.1.
- H2O + 2 ATP + L-Glutamine + H2CO3 → 2 ADP + Phosphate + L-Glutamate + 2 H+ + Carbamoylphosphate in the cytosol. hydrogen-carbonate:L-glutamine amido-ligase (ADP-forming, carbamate-phosphorylating) (EC 6.3.5.5), encoded by PKM74060.1 and PKM74059.1.
- L-Aspartate + Carbamoylphosphate → Phosphate + H+ + N-Carbamoyl-L-aspartate in the cytosol. Carbamoyl-phosphate:L-aspartate carbamoyltransferase (EC 2.1.3.2), encoded by PKM73771.1 or PKM73772.1.
- NAD + S-Dihydroorotate ⇌ NADH + H+ + Orotate in the cytosol. (S)-dihydroorotate:NAD+ oxidoreductase (EC 1.3.1.14, 1.3.3.2), encoded by PKM73768.1 or PKM73767.1.
- Orotate + PRPP → PPi + H+ + Orotidylic acid in the cytosol. Orotidine-5'-phosphate:diphosphate phospho-alpha-D-ribosyl-transferase (EC 2.4.2.10), encoded by PKM73770.1.
- Orotidylic acid + H+ → UMP + CO2 in the cytosol. orotidine-5'-phosphate carboxy-lyase (UMP-forming) (EC 4.1.1.23), encoded by PKM73769.1.
- Deoxycytidine + H2O + H+ → Deoxyuridine + NH3 in the cytosol. Deoxycytidine aminohydrolase (EC 3.5.4.14, 3.5.4.5), encoded by PKM72616.1 or PKM73630.1.
- Hydrouracil + H2O → 3-Ureidopropanoate + H+ in the cytosol. 5,6-Dihydrouracil amidohydrolase (EC 3.5.2.2), encoded by PKM73939.1 or PKM73123.1.
- Cytidine + H2O + H+ → NH3 + Uridine in the cytosol. Cytidine aminohydrolase (EC 3.5.4.5), encoded by PKM72616.1 or PKM73630.1.
- Dihydrothymine + H2O → 3-Ureidoisobutyrate + H+ in the cytosol. 5,6-Dihydrothymine amidohydrolase (EC 3.5.2.2), encoded by PKM73939.1 or PKM73123.1.
- ATP + UDP → ADP + UTP in the cytosol. ATP:UDP phosphotransferase (EC 2.7.4.6), no gene assigned.